EMBL GEMs Bacillus licheniformis DSM 13 ATCC 14580 ATCC 14580 DSM 13: Membrane Lipid Metabolism
Organism: Bacillus licheniformis DSM 13 ATCC 14580 ATCC 14580 DSM 13
37 reactions and 13 genes.
The model file names no subsystems; reactions are grouped by the subsystem or pathway that their identifiers have in BiGG, VMH, KEGG or MetaCyc, so a group may be only a fragment of its pathway.

1. Acyl-CoA dehydrogenase (butanoyl-CoA) (ACOAD1f), EC 1.3.99.3
   Butanoyl-CoA + FAD <=> Crotonoyl-CoA + FADH2  (cytosol)

2. 3-hydroxyacyl-CoA dehydratase (3-hydroxybutanoyl-CoA) (ECOAH1), EC 4.2.1.55
   (S)-3-Hydroxybutanoyl-CoA <=> Crotonoyl-CoA + H2O  (cytosol)

3. Acyl-CoA dehydrogenase (hexanoyl-CoA) (ACOAD2f), EC 1.3.99.3
   FAD + Hexanoyl-CoA (n-C6:0CoA) <=> FADH2 + Trans-Hex-2-enoyl-CoA  (cytosol)

4. 3-hydroxyacyl-CoA dehydratase (3-hydroxyhexanoyl-CoA) (ECOAH2), EC 4.2.1.74
   (S)-3-Hydroxyhexanoyl-CoA <=> H2O + Trans-Hex-2-enoyl-CoA  (cytosol)
   Genes: SR852_RS14205 [WP_003182449_1] or SR852_RS09895 [WP_009329335_1]

5. Acyl-CoA dehydrogenase (octanoyl-CoA) (ACOAD3f), EC 1.3.99.3
   FAD + Octanoyl-CoA (n-C8:0CoA) <=> FADH2 + Trans-Oct-2-enoyl-CoA  (cytosol)

6. 3-hydroxyacyl-CoA dehydratase (3-hydroxyoctanoyl-CoA) (ECOAH3), EC 4.2.1.74
   (S)-3-Hydroxyoctanoyl-CoA <=> H2O + Trans-Oct-2-enoyl-CoA  (cytosol)
   Genes: SR852_RS14205 [WP_003182449_1] or SR852_RS09895 [WP_009329335_1]

7. Acyl-CoA dehydrogenase (decanoyl-CoA) (ACOAD4f), EC 1.3.99.3
   Decanoyl-CoA (n-C10:0CoA) + FAD <=> Trans-Dec-2-enoyl-CoA + FADH2  (cytosol)

8. 3-hydroxyacyl-CoA dehydratase (3-hydroxydecanoyl-CoA) (ECOAH4), EC 4.2.1.74
   (S)-3-Hydroxydecanoyl-CoA <=> Trans-Dec-2-enoyl-CoA + H2O  (cytosol)
   Genes: SR852_RS14205 [WP_003182449_1] or SR852_RS09895 [WP_009329335_1]

9. 3-cis-2-trans-enoyl-CoA isomerase (CTECOAI6), EC 5.3.3.8
   Tetradecenoyl-CoA (n-C14:1CoA) <=> Trans-Tetradec-2-enoyl-CoA  (cytosol)
   Genes: tlpB [WP_003184749_1]

10. 3-hydroxyacyl-CoA dehydratase (3-hydroxytetradecanoyl-CoA) (ECOAH6), EC 4.2.1.74
   (S)-3-Hydroxytetradecanoyl-CoA <=> H2O + Trans-Tetradec-2-enoyl-CoA  (cytosol)
   Genes: SR852_RS14205 [WP_003182449_1] or SR852_RS09895 [WP_009329335_1]

11. 3-cis-2-trans-enoyl-CoA isomerase (CTECOAI7), EC 5.3.3.8
   Hexadecenoyl-CoA (n-C16:1CoA) <=> Trans-Hexadec-2-enoyl-CoA  (cytosol)
   Genes: tlpB [WP_003184749_1]

12. 3-hydroxyacyl-CoA dehydratase (3-hydroxyhexadecanoyl-CoA) (ECOAH7), EC 4.2.1.74
   (S)-3-Hydroxyhexadecanoyl-CoA <=> H2O + Trans-Hexadec-2-enoyl-CoA  (cytosol)
   Genes: SR852_RS14205 [WP_003182449_1] or SR852_RS09895 [WP_009329335_1]

13. 3-cis-2-trans-enoyl-CoA isomerase (CTECOAI8), EC 5.3.3.8
   Octadecenoyl-CoA (n-C18:1CoA) <=> Trans-Octadec-2-enoyl-CoA  (cytosol)
   Genes: tlpB [WP_003184749_1]

14. 3-hydroxyacyl-CoA dehydratase (3-hydroxyoctadecanoyl-CoA) (ECOAH8), EC 4.2.1.134
   (S)-3-Hydroxyoctadecanoyl-CoA <=> H2O + Trans-Octadec-2-enoyl-CoA  (cytosol)

15. 3-hydroxyacyl-CoA dehydrogenase (acetoacetyl-CoA) (HACD1i), EC 1.1.1.35
   (S)-3-Hydroxybutanoyl-CoA + NAD+ => Acetoacetyl-CoA + H+ + NADH  (cytosol)
   Genes: tlpB [WP_003184749_1]

16. Acetyl-CoA C-acetyltransferase (ACACT1r), EC 2.3.1.9
   2 Acetyl-CoA <=> Acetoacetyl-CoA + CoA  (cytosol)
   Genes: SR852_RS05155 [WP_011198395_1]

17. 3-hydroxyacyl-CoA dehydrogenase (3-oxooctadecanoyl-CoA) (HACD8i), EC 1.1.1.35
   (S)-3-Hydroxyoctadecanoyl-CoA + NAD+ => 3-Oxooctadecanoyl-CoA + H+ + NADH  (cytosol)
   Genes: tlpB [WP_003184749_1]

18. Acetyl-CoA acyltransferase (hexadecanoyl-CoA), (r) (ACACT8r)
   3-Oxooctadecanoyl-CoA + CoA <=> Acetyl-CoA + Palmitoyl-CoA (n-C16:0CoA)  (cytosol)

19. Acetyl-CoA C-acyltransferase (butanoyl-CoA) (r) (ACACT2r), EC 2.3.1.9
   Acetyl-CoA + Butanoyl-CoA <=> 3-Oxohexanoyl-CoA + CoA  (cytosol)
   Genes: SR852_RS07645 [WP_003185071_1]

20. 3-hydroxyacyl-CoA dehydrogenase (3-oxohexanoyl-CoA) (HACD2), EC 1.1.1.35
   3-Oxohexanoyl-CoA + H+ + NADH <=> (S)-3-Hydroxyhexanoyl-CoA + NAD+  (cytosol)
   Genes: WP_085959964.1

21. 3-hydroxyacyl-CoA dehydrogenase (3-oxohexanoyl-CoA) (HACD2i), EC 1.1.1.35
   (S)-3-Hydroxyhexanoyl-CoA + NAD+ => 3-Oxohexanoyl-CoA + H+ + NADH  (cytosol)
   Genes: tlpB [WP_003184749_1]

22. Acetyl-CoA C-acyltransferase (hexanoyl-CoA) (r) (ACACT3r), EC 2.3.1.9
   Acetyl-CoA + Hexanoyl-CoA (n-C6:0CoA) <=> 3-Oxooctanoyl-CoA + CoA  (cytosol)
   Genes: SR852_RS07645 [WP_003185071_1]

23. 3-hydroxyacyl-CoA dehydrogenase (3-oxooctanoyl-CoA) (HACD3), EC 1.1.1.35
   3-Oxooctanoyl-CoA + H+ + NADH <=> (S)-3-Hydroxyoctanoyl-CoA + NAD+  (cytosol)
   Genes: WP_085959964.1

24. 3-hydroxyacyl-CoA dehydrogenase (3-oxooctanoyl-CoA) (HACD3i), EC 1.1.1.35
   (S)-3-Hydroxyoctanoyl-CoA + NAD+ => 3-Oxooctanoyl-CoA + H+ + NADH  (cytosol)
   Genes: tlpB [WP_003184749_1]

25. Acetyl-CoA C-acyltransferase (octanoyl-CoA) (r) (ACACT4r), EC 2.3.1.9
   Acetyl-CoA + Octanoyl-CoA (n-C8:0CoA) <=> 3-Oxodecanoyl-CoA + CoA  (cytosol)
   Genes: SR852_RS07645 [WP_003185071_1]

26. 3-hydroxyacyl-CoA dehydrogenase (3-oxodecanoyl-CoA) (HACD4), EC 1.1.1.35
   3-Oxodecanoyl-CoA + H+ + NADH <=> (S)-3-Hydroxydecanoyl-CoA + NAD+  (cytosol)
   Genes: WP_085959964.1

27. 3-hydroxyacyl-CoA dehydrogenase (3-oxodecanoyl-CoA) (HACD4i), EC 1.1.1.35
   (S)-3-Hydroxydecanoyl-CoA + NAD+ => 3-Oxodecanoyl-CoA + H+ + NADH  (cytosol)
   Genes: tlpB [WP_003184749_1]

28. Acetyl-CoA C-acyltransferase (tetradecanoyl-CoA) (r) (ACACT7r), EC 2.3.1.9
   Acetyl-CoA + Tetradecanoyl-CoA (n-C14:0CoA) <=> 3-Oxohexadecanoyl-CoA + CoA  (cytosol)
   Genes: SR852_RS07645 [WP_003185071_1]

29. 3-hydroxyacyl-CoA dehydrogenase (3-oxohexadecanoyl-CoA) (HACD7), EC 1.1.1.35
   3-Oxohexadecanoyl-CoA + H+ + NADH <=> (S)-3-Hydroxyhexadecanoyl-CoA + NAD+  (cytosol)
   Genes: WP_085959964.1

30. 3-hydroxyacyl-CoA dehydrogenase (3-oxohexadecanoyl-CoA) (HACD7i), EC 1.1.1.35
   (S)-3-Hydroxyhexadecanoyl-CoA + NAD+ => 3-Oxohexadecanoyl-CoA + H+ + NADH  (cytosol)
   Genes: tlpB [WP_003184749_1]

31. Acetyl-CoA carboxylase (ACCOAC), EC 6.4.1.2
   Acetyl-CoA + ATP + Bicarbonate => ADP + H+ + Malonyl-CoA + Phosphate  (cytosol)
   Genes: accC [WP_003183389_1] and accB [WP_003183390_1] and accA [WP_003184335_1] and accD [WP_003184337_1] and SR852_RS12970 [WP_009328004_1]

32. Malonyl-CoA-ACP transacylase (MCOATA), EC 2.3.1.86
   Acyl carrier protein + Malonyl-CoA <=> CoA + Malonyl-[acyl-carrier protein]  (cytosol)

33. Acetyl-CoA ACP transacylase (ACOATA), EC 2.3.1.86
   Acyl carrier protein + Acetyl-CoA <=> Acetyl-ACP + CoA  (cytosol)
   Genes: SR852_RS13150 [WP_011198060_1] or (acpP [WP_003181706_1] and SR852_RS13150 [WP_011198060_1])

34. 3-hydroxyacyl-CoA dehydrogenase (3-oxododecanoyl-CoA) (HACD5), EC 1.1.1.35
   3-Oxododecanoyl-CoA + H+ + NADH <=> (S)-3-Hydroxydodecanoyl-CoA + NAD+  (cytosol)
   Genes: WP_085959964.1

35. 3-hydroxyacyl-CoA dehydrogenase (3-oxododecanoyl-CoA) (HACD5i), EC 1.1.1.35
   (S)-3-Hydroxydodecanoyl-CoA + NAD+ => 3-Oxododecanoyl-CoA + H+ + NADH  (cytosol)
   Genes: tlpB [WP_003184749_1]

36. 3-hydroxyacyl-CoA dehydrogenase (3-oxotetradecanoyl-CoA) (HACD6), EC 1.1.1.35
   3-Oxotetradecanoyl-CoA + H+ + NADH <=> (S)-3-Hydroxytetradecanoyl-CoA + NAD+  (cytosol)
   Genes: WP_085959964.1

37. 3-hydroxyacyl-CoA dehydrogenase (3-oxotetradecanoyl-CoA) (HACD6i), EC 1.1.1.35
   (S)-3-Hydroxytetradecanoyl-CoA + NAD+ => 3-Oxotetradecanoyl-CoA + H+ + NADH  (cytosol)
   Genes: tlpB [WP_003184749_1]